A KEGG organism pathway
Organism: Pseudomonas sp. SD17-1 (Prokaryotes > Bacteria > other Gammaproteobacteria > Pseudomonas)
The steps and any description are KEGG's general ones. This genome's genes are matched to them by orthology.
Only part of this genome's gene assignments is listed here.

[Reactions]
- 4-Hydroxy-2-oxopentanoate => Pyruvate + Acetaldehyde. Acetaldehyde + Pyruvate <=> 4-Hydroxy-2-oxopentanoate (R00750, EC 4.1.3.39). Catalysed by 4-hydroxy 2-oxovalerate aldolase: dmpG (N0B28_15760).
- 2-Oxo-2,3-dihydrofuran-5-acetate => 3-Oxoadipate. 2-Oxo-2,3-dihydrofuran-5-acetate + H2O <=> 3-Oxoadipate (R02991, EC 3.1.1.24). Catalysed by 3-oxoadipate enol-lactonase: pcaD (N0B28_21010).
- 3,4-Dihydroxybenzoate => 3-Carboxy-cis,cis-muconate. 3,4-Dihydroxybenzoate + Oxygen <=> 3-Carboxy-cis,cis-muconate (R01631, EC 1.13.11.3). Catalysed by protocatechuate 3,4-dioxygenase, beta subunit: pcaH (N0B28_03270).
- 4-Hydroxybenzoate => 3,4-Dihydroxybenzoate. 4-Hydroxybenzoate + Oxygen + NADPH + H+ <=> 3,4-Dihydroxybenzoate + NADP+ + H2O (R01298, EC 1.14.13.2). Catalysed by p-hydroxybenzoate 3-monooxygenase: pobA (N0B28_20925).
- Phenol => 4-Hydroxybenzoate. 4-Hydroxybenzoate <=> Phenol + CO2 (R01238, EC 4.1.1.61). Catalysed by flavin prenyltransferase: ubiX (N0B28_23075).

This pathway is Degradation of aromatic compounds - Pseudomonas sp. SD17-1.
KEGG pathway psdd01220
Class: Pathway map
